# Sulfur cycle - Altererythrobacter rubellus
KEGG pathway arue01320
Organism: Altererythrobacter rubellus (Prokaryotes > Bacteria > Alphaproteobacteria > Altererythrobacter)
The steps and any description are KEGG's general ones. This genome's genes are matched to them by orthology.
Only part of this genome's gene assignments is listed here.
Class: Pathway map

Sulfur is one of the six most common chemical elements CHNOPS that constitute living organisms. This map shows a biogeochemical cycle of sulfur compounds and how different microorganisms are responsible for chemical transformations under different environments including atmospheric, hydrospheric and lithospheric environments. Details of chemical reactions and responsible enzymes are shown in map00920 for Sulfur metabolism. Here chemical transformations are represented by KEGG modules, including sulfur reduction from elemental sulfur to hydrogen sulfide by sulfur-reducing bacteria and archaea, sulfide oxidation from hydrogen sulfide to elemental sulfur by sulfur-oxidizing phototrophs, sulfur oxidataion from thiosulfate to sulfate by sulfur-oxidizing chemotrophs, dissimilatory sulfate reduction by sulfate-reducing bacteria and archaea, and assimilatory sulfate reduction by both prokaryotes and eukaryotes excluding animals.

Reactions
* Sulfate => Adenylyl sulfate. ATP + Sulfate <=> Diphosphate + Adenylyl sulfate (R00529, EC 2.7.7.4). Catalysed by bifunctional enzyme CysN/CysC: cysN (QQX03_02770); sulfate adenylyltransferase subunit 2: cysD (QQX03_02775).
* Adenylyl sulfate => 3'-Phosphoadenylyl sulfate. ATP + Adenylyl sulfate <=> ADP + 3'-Phosphoadenylyl sulfate (R00509, EC 2.7.1.25). Catalysed by bifunctional enzyme CysN/CysC: cysN.
* Hydrogen sulfide => L-Cysteine. O-Acetyl-L-serine + Hydrogen sulfide <=> L-Cysteine + Acetate (R00897, EC 2.5.1.47). Catalysed by cysteine synthase: cysK (QQX03_08015), QQX03_10065.

Modules complete in this genome
* Cysteine biosynthesis, serine => cysteine (M00021)
